Enterococcus_faecalis_ATCC_19433_SEED_model (Waschina/gapseqEval): Pentose and glucuronate interconversions
Organism: Enterococcus faecalis ATCC 19433 = NBRC 100480
12 reactions and 14 genes.
The model file names no subsystems; reactions are grouped by the subsystem or pathway that their identifiers have in BiGG, VMH, KEGG or MetaCyc, so a group may be only a fragment of its pathway.

- L-ribulose-5-phosphate <-> D-Xylulose5-phosphate in the cytosol_0. L-ribulose-5-phosphate 4-epimerase (EC 5.1.3.4), encoded by fig|1169286.3.peg.998.
- ATP + D-Ribulose <-> ADP + H+ + D-Ribulose5-phosphate in the cytosol_0. ATP:D-ribulose 5-phosphotransferase (EC 2.7.1.16, 2.7.1.47), encoded by fig|1169286.3.peg.2369.
- Xylose <-> D-Lyxulose in the cytosol_0. D xylose aldose ketose isomerase (EC 5.3.1.5), encoded by fig|1169286.3.peg.1283.
- UTP + Glucose-1-phosphate <-> PPi + UDP-glucose in the cytosol_0. UTP:alpha-D-glucose-1-phosphate uridylyltransferase (EC 2.7.7.9), encoded by fig|1169286.3.peg.1544.
- H2O + 2 NAD + UDP-glucose <-> 2 NADH + 3 H+ + UDPglucuronate in the cytosol_0. UDP glucose NAD plus 6 oxidoreductase (EC 1.1.1.22), encoded by fig|1169286.3.peg.422.
- H2O + Digalacturonate <-> 2 D-Galacturonate in the cytosol_0. rxn05122 (EC 3.2.1.67), encoded by fig|1169286.3.peg.1211.
- ATP + L-Lyxulose <-> ADP + H+ + L-Xylulose 1-phosphate in the cytosol_0. ATP L xylulose 1 phosphotransferase (EC 2.7.1.5), encoded by fig|1169286.3.peg.367.
- L-ribulose-5-phosphate <-> L-Xylulose 5-phosphate in the cytosol_0. L-ribulose-5-phosphate 3-epimerase (EC 5.-.-.-, 5.1.3.1, 5.1.3.22), encoded by fig|1169286.3.peg.821 or fig|1169286.3.peg.935.
- NADP + L-Lyxitol <-> NADPH + H+ + L-Arabinose in the cytosol_0. L-Arabitol:NADP+ 1-oxidoreductase (EC 1.1.1.21), encoded by fig|1169286.3.peg.1004 or fig|1169286.3.peg.521.
- L-Arabinose <-> L-Ribulose in the cytosol_0. L Arabinose aldose ketose isomerase (EC 5.3.1.4), encoded by fig|1169286.3.peg.2196.
- D-Mannonate -> H2O + 2-keto-3-deoxygluconate in the cytosol_0. D-mannonate hydro-lyase (EC 4.2.1.8), encoded by fig|1169286.3.peg.2690.
- NAD + 2-keto-3-deoxygluconate <-> NADH + H+ + 2,5-Diketo-3-deoxy-D-gluconate in the cytosol_0. 2-Dehydro-3-deoxy-D-gluconate:NAD+ 5-oxidoreductase (EC 1.1.1.125, 1.1.1.127), encoded by fig|1169286.3.peg.361 or fig|1169286.3.peg.361.

Genes: fig|1169286.3.peg.422, fig|1169286.3.peg.998, fig|1169286.3.peg.2369, fig|1169286.3.peg.2196, fig|1169286.3.peg.1283, fig|1169286.3.peg.1544, fig|1169286.3.peg.1211, fig|1169286.3.peg.361, fig|1169286.3.peg.367, fig|1169286.3.peg.821, fig|1169286.3.peg.935, fig|1169286.3.peg.1004, fig|1169286.3.peg.521, fig|1169286.3.peg.2690